AGORA2 Enterococcus faecalis T14: Lysine metabolism
Organism: Enterococcus faecalis T14
7 reactions and 6 genes.

reaction | equation | compartment | EC | gene rule | PMID
4HTHDS: 4-hydroxy-tetrahydrodipicolinate synthase | L-Aspartate 4-semialdehyde + Pyruvate <=> 4-hydroxy-tetrahydrodipicolinate + H2O + H+ | cytosol | - | 1158626.3.1176.peg | -
4HTHDR: 4-hydroxy-tetrahydrodipicolinate reductase | 4-hydroxy-tetrahydrodipicolinate + H+ + NADH <=> H2O + NAD+ + 2,3,4,5-Tetrahydrodipicolinate | cytosol | - | 1158626.3.1461.peg | -
26DAPLLATi: L,L-diaminopimelate aminotransferase (irreversible) | L-glutamate + H2O + H+ + 2,3,4,5-Tetrahydrodipicolinate => LL-2,6-Diaminoheptanedioate + 2-Oxoglutarate | cytosol | - | 1158626.3.1098.peg | -
DAPE: diaminopimelate epimerase | LL-2,6-Diaminoheptanedioate <=> meso-2,6-Diaminoheptanedioate | cytosol | 5.1.1.7 | UCQ_RS06140 | -
ACEDIPIT: Acetyl-L,L-diaminopimelate aminotransferase | 2-Oxoglutarate + N6-Acetyl-LL-2,6-diaminoheptanedioate <=> N Acetyl L 2 amino 6 oxopimelate + L-glutamate | cytosol | 2.6.1.- | 1158626.3.1099.peg | -
DAPDAi: N-acetyl-L,L-diaminopimelate deacetylase irreversible | H2O + N6-Acetyl-LL-2,6-diaminoheptanedioate => LL-2,6-Diaminoheptanedioate + Acetate | cytosol | - | 1158626.3.488_17.peg | -
LYSDC: lysine decarboxylase | H+ + L-lysine => 1,5-Diaminopentane + CO2 | cytosol | 4.1.1.18 | - | -

Genes: 1158626.3.1098.peg, 1158626.3.1461.peg, 1158626.3.1176.peg, 1158626.3.1099.peg, 1158626.3.488_17.peg, UCQ_RS06140